AGORA2 Pseudomonas aeruginosa PA21 ST175: Miscellaneous
Organism: Pseudomonas aeruginosa PA21 ST175
22 reactions and 58 genes.
Reactions are grouped by the subsystem they have in other AGORA2 strains.

1. 2-Oxoaldehyde:NAD+ 2-oxidoreductase
   2-Oxoaldehyde + H2O + NAD+ <-> 2-Oxocarboxylate + 2 H+ + NADH  (cytoplasm)
   Genes: WP_003105054.1

2. alpha-amino acid:NADP+ oxidoreductase (deaminating)
   alpha-Amino acid + H2O + NADP+ <-> 2-Oxocarboxylate + NADPH + Ammonium  (cytoplasm)
   Genes: WP_003091859.1 or H123_RS05360

3. L-amino-aicd:NAD+ oxidoreductase (deaminating)
   H2O + L-2-Amino acid + NAD+ <-> 2-Oxocarboxylate + NADH + Ammonium  (cytoplasm)
   Genes: H123_RS05360 or WP_003091859.1

4. Amide hydrolase
   Amide + H2O <-> R total + Ammonium  (cytoplasm)
   Genes: H123_RS10595 or H123_RS30315 or WP_003100077.1 or WP_003106035.1 or H123_RS04565 or H123_RS18800 or H123_RS17370

5. cyclic 2,3-diphosphoglycerate synthase
   2,3-bisphosphonato-D-glycerate(5-) + ATP + H+ <-> ADP + Cyclic 2,3-bisphospho-D-glycerate + phosphate  (cytoplasm)
   Genes: H123_RS04420 or WP_003098560.1

6. D-Glyceraldehyde 3-phosphate phosphatase
   L-arginine + Glyceraldehyde 3-phosphate <-> H+ + L-N2-(2-Carboxyethyl)arginine + phosphate  (cytoplasm)
   Genes: WP_003094332.1 or H123_RS11825

7. Carboxylic Acid Dissociation, EC 4.2.1.1
   CO2 + H2O <-> H+ + Bicarbonate  (cytoplasm)
   Genes: WP_003107081.1 or H123_RS21385 or H123_RS29280 or WP_003095021.1 or H123_RS16400 or WP_003103939.1 or WP_003083701.1 or WP_003100459.1

8. Peptidylproline Cis-Trans-Isomerase, EC 5.2.1.8
   Peptidylproline-(Omega=0) <-> Peptidylproline-(Omega=180)  (cytoplasm)
   Genes: WP_003158560.1

9. Methylated-DNA-[Protein]-Cysteine S-Methyltransferase, EC 2.1.1.63
   Protein-L-Cysteine + Dna-Containing-6-O-Methylguanine <-> Protein-S-Methyl-L-Cysteine + Dna-Containing-Guanine  (cytoplasm)
   Genes: WP_003106082.1 or H123_RS21045

10. S-Adenosyl-L-Methionine:tRNA Guanine N7-Methyltransferase;, EC 2.1.1.33
   tRNA-Containing-N7-Methylguanine + S-Adenosyl-L-homocysteine + H+ <-> tRNA-Guanine + S-Adenosyl-L-methionine  (cytoplasm)
   Genes: WP_033874394.1

11. S-Adenosyl-L-Methionine:2- (3-Carboxy-3-Aminopropyl)-L-Histidine Methyltransferase, EC 2.1.1.98
   Peptide-2-[3-Carboxy-3-(Methylammonio)Propyl]-L-Histidine + S-Adenosyl-L-homocysteine + H+ <-> Peptide-2-(3-Carboxy-3-Aminopropyl)-L-Histidine + S-Adenosyl-L-methionine  (cytoplasm)
   Genes: WP_003101947.1 or WP_003114049.1

12. Peptide-L-Aspartate, 2-Oxoglutarate:Oxygen Oxidoreductase (3-Hydroxylating), EC 1.14.11.16
   Peptide-L-Aspartate + 2-Oxoglutarate + O2 -> Peptide-3-Hydroxy-L-Aspartate + CO2 + Succinate  (cytoplasm)
   Genes: WP_003158799.1 or WP_003089190.1

13. alcohol:NAD+ oxidoreductase
   2-Hydroxymethylnaphthalene + NAD+ <-> 2-Naphthaldehyde + H+ + NADH  (cytoplasm)
   Genes: WP_003101834.1 or H123_RS28755 or H123_RS29985 or H123_RS10495 or H123_RS25925 or WP_003120138.1 or WP_003101300.1 or WP_003158928.1 or WP_003100057.1 or H123_RS02480 or H123_RS19390

14. alcohol:NAD+ oxidoreductase
   1-Hydroxymethylnaphthalene + NAD+ <-> 1-Naphthaldehyde + H+ + NADH  (cytoplasm)
   Genes: H123_RS10495 or WP_003120138.1 or H123_RS25925 or H123_RS28755 or WP_003101834.1 or H123_RS29985 or H123_RS02480 or WP_003158928.1 or WP_003100057.1 or H123_RS19390 or WP_003101300.1

15. Orthophosphoric-monoester phosphohydrolase (alkaline optimum)
   H2O + Phosphate monoester <-> H+ + alcohol + phosphate  (cytoplasm)
   Genes: WP_003105669.1

16. NAD+:peptide-diphthamide N-(ADP-D-ribosyl)transferase
   NAD+ + Peptide diphthamide <-> H+ + Nicotinamide + Peptide N-(ADP-D-ribosyl)diphthamide  (cytoplasm)
   Genes: H123_RS11460

17. primary_alcohol:NAD+ oxidoreductase
   Primary alcohol + NAD+ <-> Aldehyde + H+ + NADH  (cytoplasm)
   Genes: H123_RS02480 or WP_003158928.1 or WP_003100057.1 or H123_RS19390 or WP_003101300.1 or H123_RS10495 or WP_003120138.1 or H123_RS25925 or H123_RS28755 or WP_003101834.1 or H123_RS29985

18. Aldehyde:oxygen oxidoreductase
   Aldehyde + H2O + O2 -> R total + Hydrogen peroxide + H+  (cytoplasm)
   Genes: WP_003102357.1 or WP_003106770.1 or WP_003102738.1

19. [Acetyl-CoA carboxylase] phosphate phosphohydrolase
   [Acetyl-CoA carboxylase] phosphate + H2O <-> [Acetyl-CoA carboxylase] + H+ + phosphate  (cytoplasm)
   Genes: WP_003105672.1 or WP_003107241.1

20. Peroxidase (Multiple Substrates), EC 1.11.1.21, 1.11.1.6, 1.11.1.7
   Hydrogen peroxide + methanol -> formaldehyde + 2 H2O  (cytoplasm)
   Genes: WP_003103909.1 or WP_003102351.1 or H123_RS30545 or H123_RS21870 or H123_RS10970 or H123_RS28055 or WP_003094881.1 or WP_003092073.1 or WP_003099129.1 or WP_003102302.1

21. Secondary_alcohol:NAD+ oxidoreductase
   Secondary alcohol + NAD+ <-> H+ + Ketone + NADH  (cytoplasm)
   Genes: WP_003101300.1 or WP_003100057.1 or WP_003158928.1 or H123_RS02480 or H123_RS19390 or H123_RS28755 or WP_003101834.1 or H123_RS29985 or H123_RS10495 or WP_003120138.1 or H123_RS25925

22. (S)-Methylmalonate Semialdehyde:Oxygen Oxidoreductase Valine, Leucine And Isoleucine Degradation, EC 1.2.3.1
   Methylmalonate + Hydrogen peroxide + H+ <-> 2-methyl-3-oxopropanoate + H2O + O2  (cytoplasm)
   Genes: WP_003102738.1 or WP_003102357.1 or WP_003106770.1

Genes: WP_003105054.1, WP_003091859.1, H123_RS05360, WP_003102357.1, WP_003106770.1, WP_003102738.1, H123_RS10595, H123_RS30315, WP_003100077.1, WP_003106035.1, H123_RS04565, H123_RS18800, H123_RS17370, H123_RS04420, WP_003098560.1, WP_003094332.1, H123_RS11825, WP_003107081.1, H123_RS21385, H123_RS29280, WP_003095021.1, H123_RS16400, WP_003103939.1, WP_003083701.1, WP_003100459.1, WP_003158560.1, WP_003106082.1, H123_RS21045, WP_033874394.1, WP_003158799.1, WP_003089190.1, WP_003101947.1, WP_003114049.1, WP_003101834.1, H123_RS28755, H123_RS29985, H123_RS10495, H123_RS25925, WP_003120138.1, WP_003101300.1, WP_003158928.1, WP_003100057.1, H123_RS02480, H123_RS19390, WP_003105669.1, H123_RS11460, WP_003105672.1, WP_003107241.1, WP_003103909.1, WP_003102351.1, H123_RS30545, H123_RS21870, H123_RS10970, H123_RS28055, WP_003094881.1, WP_003092073.1, WP_003099129.1, WP_003102302.1